Valine, leucine, and isoleucine metabolism in an organism or community that the file does not name
Subsystem of Sphingomonas_sp_MAG_02_testmultiplegenomes (TheMEMOLab/SalmonMicrobialGenomeAtlas_SMGA), a genome-scale metabolic model of an organism or community that the file does not name. It holds 35 reactions and 34 genes.

1. (R)-2,3-Dihydroxy-3-methylpentanoate:NADP+ oxidoreductase
   (R)-2,3-Dihydroxy-3-methylpentanoate + NADP+ <-> (R)-3-Hydroxy-3-methyl-2-oxopentanoate + H+ + NADPH  (cytosol)
   Genes: Sphingomonas_sp._MAG_02__testmultiplegenomes.RAST.CDS.1069

2. (S)-2-methylbutanoyl-coa[c]:acceptor 2,3-oxidoreductase
   2-methylbutanoyl-CoA(4-) + FAD <-> 2-methylcrotonoyl-CoA(4-) + FADH2  (cytosol)
   Genes: Sphingomonas_sp._MAG_02__testmultiplegenomes.RAST.CDS.1614

3. 3-hydroxyisobutyryl-CoA hydrolase, EC 3.1.2.4
   (S)-3-Hydroxyisobutyryl-CoA + H2O -> 3-hydroxy-2-methylpropanoate + CoA + H+  (cytosol)
   Genes: Sphingomonas_sp._MAG_02__testmultiplegenomes.RAST.CDS.653

4. 3 hydroxyisobutyrate dehydrogenase
   3-hydroxy-2-methylpropanoate + NAD+ -> 2-methyl-3-oxopropanoate + H+ + NADH  (cytosol)
   Genes: Sphingomonas_sp._MAG_02__testmultiplegenomes.RAST.CDS.787 or Sphingomonas_sp._MAG_02__testmultiplegenomes.RAST.CDS.1615

5. methylmalonate-semialdehyde dehydrogenase, EC 1.2.1.27
   2-methyl-3-oxopropanoate + CoA + NAD+ -> CO2 + NADH + Propanoyl-CoA  (cytosol)
   Genes: Sphingomonas_sp._MAG_02__testmultiplegenomes.RAST.CDS.1612

6. 3-Methylbutanoyl-CoA:(acceptor) 2,3-oxidoreductase
   FAD + Isovaleryl-CoA <-> 3-methylbut-2-enoyl-CoA(4-) + FADH2  (cytosol)
   Genes: Sphingomonas_sp._MAG_02__testmultiplegenomes.RAST.CDS.3103

7. Methylcrotonyl-CoA carboxylase
   3-methylbut-2-enoyl-CoA(4-) + ATP + Bicarbonate <-> trans-3-methylglutaconyl-CoA(5-) + ADP + H+ + phosphate  (cytosol)
   Genes: Sphingomonas_sp._MAG_02__testmultiplegenomes.RAST.CDS.3101 or Sphingomonas_sp._MAG_02__testmultiplegenomes.RAST.CDS.3102

8. dihydroxy-acid dehydratase (2,3-dihydroxy-3-methylbutanoate), EC 4.2.1.9
   (R)-2,3-Dihydroxy-3-methylbutanoate -> 3-methyl-2-oxobutanoate + H2O  (cytosol)
   Genes: Sphingomonas_sp._MAG_02__testmultiplegenomes.RAST.CDS.2639

9. Branched-chain alpha-keto acid dehydrogenase, E1 component, beta subunit (EC 1.2.4.4)
   3-methyl-2-oxobutanoate + H+ + Thiamine diphosphate -> 2-Methyl-1-hydroxypropyl-TPP + CO2  (cytosol)
   Genes: Sphingomonas_sp._MAG_02__testmultiplegenomes.RAST.CDS.254 and Sphingomonas_sp._MAG_02__testmultiplegenomes.RAST.CDS.2837

10. LPAMMPT
   2-Methyl-1-hydroxypropyl-TPP + lipoamide <-> S-(2-Methylpropanoyl)-dihydrolipoamide + Thiamine diphosphate  (cytosol)
   Genes: Sphingomonas_sp._MAG_02__testmultiplegenomes.RAST.CDS.2837 and Sphingomonas_sp._MAG_02__testmultiplegenomes.RAST.CDS.254

11. 2-methylpropanoyl-coa[c]:enzyme N6-(dihydrolipoyl)lysine
   dihydrolipoamide + isobutyryl-CoA(4-) <-> S-(2-Methylpropanoyl)-dihydrolipoamide + CoA  (cytosol)
   Genes: Sphingomonas_sp._MAG_02__testmultiplegenomes.RAST.CDS.2838

12. 3 methyl 2 oxopentanoate decarboxylase
   3-methyl-2-oxopentanoate + H+ + Thiamine diphosphate -> 2-Methyl-1-hydroxybutyl-TPP + CO2  (cytosol)
   Genes: Sphingomonas_sp._MAG_02__testmultiplegenomes.RAST.CDS.254 and Sphingomonas_sp._MAG_02__testmultiplegenomes.RAST.CDS.2837

13. 4-methyl-2-oxopentanoate decarboxylase
   4-methyl-2-oxopentanoate + H+ + Thiamine diphosphate -> 3-Methyl-1-hydroxybutyl-TPP + CO2  (cytosol)
   Genes: Sphingomonas_sp._MAG_02__testmultiplegenomes.RAST.CDS.2837 and Sphingomonas_sp._MAG_02__testmultiplegenomes.RAST.CDS.254

14. (S)-2-Aceto-2-hydroxybutanoate pyruvate-lyase (carboxylating)
   2-Oxobutanoate + Hydroxy ethyl Thiamin diphosphate <-> (S)-2-Aceto-2-hydroxybutanoate + Thiamine diphosphate  (cytosol)
   Genes: (Sphingomonas_sp._MAG_02__testmultiplegenomes.RAST.CDS.1071 or Sphingomonas_sp._MAG_02__testmultiplegenomes.RAST.CDS.3506) and Sphingomonas_sp._MAG_02__testmultiplegenomes.RAST.CDS.1070

15. pyruvatethiamin diphosphate acetaldehydetransferase
   H+ + Pyruvate + Thiamine diphosphate -> CO2 + Hydroxy ethyl Thiamin diphosphate  (cytosol)
   Genes: (Sphingomonas_sp._MAG_02__testmultiplegenomes.RAST.CDS.1070 and (Sphingomonas_sp._MAG_02__testmultiplegenomes.RAST.CDS.1071 or Sphingomonas_sp._MAG_02__testmultiplegenomes.RAST.CDS.3506)) or ((Sphingomonas_sp._MAG_02__testmultiplegenomes.RAST.CDS.3022 or Sphingomonas_sp._MAG_02__testmultiplegenomes.RAST.CDS.468) and Sphingomonas_sp._MAG_02__testmultiplegenomes.RAST.CDS.469)

16. Lipoamide synthase
   S-Acetyldihydrolipoamide + Thiamine diphosphate -> Hydroxy ethyl Thiamin diphosphate + lipoamide  (cytosol)
   Genes: Sphingomonas_sp._MAG_02__testmultiplegenomes.RAST.CDS.469 and (Sphingomonas_sp._MAG_02__testmultiplegenomes.RAST.CDS.468 or Sphingomonas_sp._MAG_02__testmultiplegenomes.RAST.CDS.3022)

17. 3-methyl-2-oxobutanoate synthase
   3-Carboxy-3-hydroxy-4-methylpentanoate + CoA + H+ <-> 3-methyl-2-oxobutanoate + Acetyl-CoA + H2O  (cytosol)
   Genes: Sphingomonas_sp._MAG_02__testmultiplegenomes.RAST.CDS.269

18. Valine dehydrogenase (NAD+)
   H2O + NAD+ + L-valine <-> 3-methyl-2-oxobutanoate + H+ + NADH + Ammonium  (cytosol)
   Genes: Sphingomonas_sp._MAG_02__testmultiplegenomes.RAST.CDS.2413

19. Valine Transaminase, EC 2.6.1.42, 2.6.1.6
   2-Oxoglutarate + L-valine <-> 3-methyl-2-oxobutanoate + L-glutamate  (cytosol)
   Genes: Sphingomonas_sp._MAG_02__testmultiplegenomes.RAST.CDS.2960

20. Isoleucine Transaminase, EC 2.6.1.42
   2-Oxoglutarate + L-isoleucine <-> 3-methyl-2-oxopentanoate + L-glutamate  (cytosol)
   Genes: Sphingomonas_sp._MAG_02__testmultiplegenomes.RAST.CDS.2960

21. Leucine Transaminase, EC 2.6.1.42, 2.6.1.6, 2.6.1.67
   2-Oxoglutarate + L-leucine <-> 4-methyl-2-oxopentanoate + L-glutamate  (cytosol)
   Genes: Sphingomonas_sp._MAG_02__testmultiplegenomes.RAST.CDS.2960

22. Dihydroxy-acid dehydratase (2,3-dihydroxy-3-methylpentanoate), EC 4.2.1.9
   (R)-2,3-Dihydroxy-3-methylpentanoate -> 3-methyl-2-oxopentanoate + H2O  (cytosol)
   Genes: Sphingomonas_sp._MAG_02__testmultiplegenomes.RAST.CDS.2639

23. 2-Methylpropanoyl-coa[c]:(acceptor) 2,3-oxidoreductase
   FAD + isobutyryl-CoA(4-) <-> 2-Methylprop-2-enoyl-CoA + FADH2  (cytosol)
   Genes: Sphingomonas_sp._MAG_02__testmultiplegenomes.RAST.CDS.1614

24. (2R,3S)-3-methylmalate:NAD+ oxidoreductase
   D-erythro-3-Methylmalate + NAD+ -> 2-Oxobutanoate + CO2 + NADH  (cytosol)
   Genes: Sphingomonas_sp._MAG_02__testmultiplegenomes.RAST.CDS.3765 or Sphingomonas_sp._MAG_02__testmultiplegenomes.RAST.CDS.1373

25. 3-isopropylmalate dehydrogenase (EC 1.1.1.85)
   3-Carboxy-2-hydroxy-4-methylpentanoate + NAD+ <-> 3-Carboxy-4-methyl-2-oxopentanoate + H+ + NADH  (cytosol)
   Genes: Sphingomonas_sp._MAG_02__testmultiplegenomes.RAST.CDS.1373 or Sphingomonas_sp._MAG_02__testmultiplegenomes.RAST.CDS.3765

26. 2-Oxo-4-methyl-3-carboxypentanoate decarboxylation, EC 1.1.1.85
   3-Carboxy-4-methyl-2-oxopentanoate + H+ -> 4-methyl-2-oxopentanoate + CO2  (cytosol)

27. 3-isopropylmalate dehydratase, EC 4.2.1.33
   3-Carboxy-2-hydroxy-4-methylpentanoate <-> 2-Isopropylmaleate + H2O  (cytosol)
   Genes: Sphingomonas_sp._MAG_02__testmultiplegenomes.RAST.CDS.1386 or (Sphingomonas_sp._MAG_02__testmultiplegenomes.RAST.CDS.1386 and Sphingomonas_sp._MAG_02__testmultiplegenomes.RAST.CDS.1384) or Sphingomonas_sp._MAG_02__testmultiplegenomes.RAST.CDS.1384

28. 2-isopropylmalate hydratase, EC 4.2.1.33
   2-Isopropylmaleate + H2O <-> 3-Carboxy-3-hydroxy-4-methylpentanoate  (cytosol)
   Genes: Sphingomonas_sp._MAG_02__testmultiplegenomes.RAST.CDS.1386 or (Sphingomonas_sp._MAG_02__testmultiplegenomes.RAST.CDS.1386 and Sphingomonas_sp._MAG_02__testmultiplegenomes.RAST.CDS.1384) or Sphingomonas_sp._MAG_02__testmultiplegenomes.RAST.CDS.1384

29. ketol-acid reductoisomerase (2,3-dihydroxy-3-methylbutanoate), EC 1.1.1.383, 1.1.1.86
   (R)-2,3-Dihydroxy-3-methylbutanoate + NADP+ <-> (S)-2-Acetolactate + H+ + NADPH  (cytosol)
   Genes: Sphingomonas_sp._MAG_02__testmultiplegenomes.RAST.CDS.1069

30. ketol-acid reductoisomerase (2,3-dihydroxy-3-methylbutanoate)
   (R)-2,3-Dihydroxy-3-methylbutanoate + NADP+ <-> 2-Oxo-3-hydroxyisovalerate + H+ + NADPH  (cytosol)
   Genes: Sphingomonas_sp._MAG_02__testmultiplegenomes.RAST.CDS.1069

31. L-leucine:NAD+ oxidoreductase(deaminating) irreversible
   H2O + L-leucine + NAD+ -> 4-methyl-2-oxopentanoate + H+ + NADH + Ammonium  (cytosol)
   Genes: Sphingomonas_sp._MAG_02__testmultiplegenomes.RAST.CDS.2413

32. ile-L[c]:nad[c]+ oxidoreductase(deaminating) irreversible
   H2O + L-isoleucine + NAD+ -> 3-methyl-2-oxopentanoate + H+ + NADH + Ammonium  (cytosol)
   Genes: Sphingomonas_sp._MAG_02__testmultiplegenomes.RAST.CDS.2413

33. 2-Methylacetyl-CoA thiolase, EC 2.3.1.16, 2.3.1.9
   2-methylacetoacetyl-CoA(4-) + CoA -> Acetyl-CoA + Propanoyl-CoA  (cytosol)
   Genes: (Sphingomonas_sp._MAG_02__testmultiplegenomes.RAST.CDS.569 or Sphingomonas_sp._MAG_02__testmultiplegenomes.RAST.CDS.2262) or Sphingomonas_sp._MAG_02__testmultiplegenomes.RAST.CDS.3752

34. methylmalonate-semialdehyde dehydrogenase (malonic semialdehyde), EC 1.2.1, 1.2.1.18, 1.2.1.27
   CoA + 3-oxopropanoate + NAD+ -> Acetyl-CoA + CO2 + NADH  (cytosol)
   Genes: Sphingomonas_sp._MAG_02__testmultiplegenomes.RAST.CDS.1612

35. 3-oxoacid CoA-transferase (Succinyl-CoA: acetoacetate), EC 2.8.3.5
   Acetoacetate + Succinyl-CoA -> Acetoacetyl-CoA + Succinate  (cytosol)
   Genes: (Sphingomonas_sp._MAG_02__testmultiplegenomes.RAST.CDS.1382 or Sphingomonas_sp._MAG_02__testmultiplegenomes.RAST.CDS.3354 or Sphingomonas_sp._MAG_02__testmultiplegenomes.RAST.CDS.3711) or (Sphingomonas_sp._MAG_02__testmultiplegenomes.RAST.CDS.3710 or Sphingomonas_sp._MAG_02__testmultiplegenomes.RAST.CDS.3357)

Genes: Sphingomonas_sp._MAG_02__testmultiplegenomes.RAST.CDS.1069, Sphingomonas_sp._MAG_02__testmultiplegenomes.RAST.CDS.1614, Sphingomonas_sp._MAG_02__testmultiplegenomes.RAST.CDS.653, Sphingomonas_sp._MAG_02__testmultiplegenomes.RAST.CDS.254, Sphingomonas_sp._MAG_02__testmultiplegenomes.RAST.CDS.2837, Sphingomonas_sp._MAG_02__testmultiplegenomes.RAST.CDS.269, Sphingomonas_sp._MAG_02__testmultiplegenomes.RAST.CDS.1071, Sphingomonas_sp._MAG_02__testmultiplegenomes.RAST.CDS.3506, Sphingomonas_sp._MAG_02__testmultiplegenomes.RAST.CDS.1070, Sphingomonas_sp._MAG_02__testmultiplegenomes.RAST.CDS.3022, Sphingomonas_sp._MAG_02__testmultiplegenomes.RAST.CDS.468, Sphingomonas_sp._MAG_02__testmultiplegenomes.RAST.CDS.469, Sphingomonas_sp._MAG_02__testmultiplegenomes.RAST.CDS.3103, Sphingomonas_sp._MAG_02__testmultiplegenomes.RAST.CDS.2639, Sphingomonas_sp._MAG_02__testmultiplegenomes.RAST.CDS.2838, Sphingomonas_sp._MAG_02__testmultiplegenomes.RAST.CDS.787, Sphingomonas_sp._MAG_02__testmultiplegenomes.RAST.CDS.1615, Sphingomonas_sp._MAG_02__testmultiplegenomes.RAST.CDS.2960, Sphingomonas_sp._MAG_02__testmultiplegenomes.RAST.CDS.3765, Sphingomonas_sp._MAG_02__testmultiplegenomes.RAST.CDS.1373, Sphingomonas_sp._MAG_02__testmultiplegenomes.RAST.CDS.1386, Sphingomonas_sp._MAG_02__testmultiplegenomes.RAST.CDS.1384, Sphingomonas_sp._MAG_02__testmultiplegenomes.RAST.CDS.2413, Sphingomonas_sp._MAG_02__testmultiplegenomes.RAST.CDS.569, Sphingomonas_sp._MAG_02__testmultiplegenomes.RAST.CDS.2262, Sphingomonas_sp._MAG_02__testmultiplegenomes.RAST.CDS.3752, Sphingomonas_sp._MAG_02__testmultiplegenomes.RAST.CDS.3101, Sphingomonas_sp._MAG_02__testmultiplegenomes.RAST.CDS.3102, Sphingomonas_sp._MAG_02__testmultiplegenomes.RAST.CDS.1612, Sphingomonas_sp._MAG_02__testmultiplegenomes.RAST.CDS.1382, Sphingomonas_sp._MAG_02__testmultiplegenomes.RAST.CDS.3354, Sphingomonas_sp._MAG_02__testmultiplegenomes.RAST.CDS.3711, Sphingomonas_sp._MAG_02__testmultiplegenomes.RAST.CDS.3710, Sphingomonas_sp._MAG_02__testmultiplegenomes.RAST.CDS.3357